Pentose and glucuronate interconversions in Listeria seeligeri serovar 1/2b (strain ATCC 35967 / DSM 20751 / CIP 100100 / SLCC 3954)
Subsystem of Path2Models BMID000000141175, a genome-scale metabolic model of Listeria seeligeri serovar 1/2b (strain ATCC 35967 / DSM 20751 / CIP 100100 / SLCC 3954). It holds 7 reactions and 13 genes.
The model assigns no subsystems; reactions are grouped by the KEGG pathway of their KEGG reaction, so a group may be only a fragment of its pathway. Arrows are two-way because the pipeline did not curate directions.

1. D-Ribulose-5-phosphate 3-epimerase (MNXR4653_i), EC 5.1.3.1
   D-xylulose 5-phosphate(2-) ⇌ D-ribulose 5-phosphate(2-)  (intracellular)
   Genes: rpe [lse_1798] or rpe [lse_2563] or LSE_RS13055 [lse_2565] or MetaCyc_GI10_2294_MONOMER or MetaCyc_GI10_1849_MONOMER or MetaCyc_GI10_2647_MONOMER or MetaCyc_GI10_2649_MONOMER

2. D-Ribitol-5-phosphate:NAD+ 2-oxidoreductase (MNXR14841_i), EC 1.1.1.137
   H(+) + NADH(2-) + D-ribulose 5-phosphate(2-) ⇌ D-ribitol 5-phosphate(2-) + NAD(+)  (intracellular)
   Genes: LSE_RS04910 [lse_0977]

3. D-Ribitol-5-phosphate:NADP+ 2-oxidoreductase (MNXR6842_i), EC 1.1.1.137
   H(+) + D-ribulose 5-phosphate(2-) + NADPH ⇌ D-ribitol 5-phosphate(2-) + NADP(+)  (intracellular)
   Genes: LSE_RS04910 [lse_0977] or MetaCyc_GI10_999_MONOMER

4. L-ribulose-5-phosphate 4-epimerase (MNXR4588_i), EC 5.1.3.4
   D-xylulose 5-phosphate(2-) ⇌ L-ribulose 5-phosphate(2-)  (intracellular)
   Genes: araD [lse_0179]

5. ATP:D-xylulose 5-phosphotransferase (MNXR35620_i), EC 2.7.1.17
   H(+) + D-xylulose 5-phosphate(2-) + ADP ⇌ ATP + D-Xylulose  (intracellular)
   Genes: xylB [lse_0486]

6. D-xylose aldose-ketose-isomerase (MNXR32596_i), EC 5.3.1.5
   D-xylose ⇌ D-Xylulose  (intracellular)
   Genes: xylA [lse_0485]

7. UTP:alpha-D-glucose-1-phosphate uridylyltransferase (MNXR37123_i), EC 2.7.7.9
   H(+) + diphosphate(3-) + UDP-D-glucose(2-) ⇌ H(+) + UTP (3-) + alpha-D-glucose 1-phosphate(2-)  (intracellular)
   Genes: galU [lse_0968] or MetaCyc_GI10_990_MONOMER